One subsystem of m9-EX_glc_e:7.44Context_Model (extrevaro/e-merlin), a genome-scale metabolic model of Pseudomonas putida KT2440: 10 reactions and 20 genes.
The model file names no subsystems; reactions are grouped by the subsystem or pathway that their identifiers have in BiGG, VMH, KEGG or MetaCyc, so a group may be only a fragment of its pathway.

1. Alanyl aminopeptidase (cys-gly), EC 3.4.11.1, 3.4.11.2, 3.4.11.23
   Cys Gly C5H10N2O3S + H2O -> L-Cysteine + Glycine  (cytosol)
   Genes: PP_0980 or PP_2017

2. L-cysteine sulfinic acid desulfurase, EC 4.1.1.12, 4.4.1.1
   3-Sulfino-L-alanine + 2 H+ -> L-Alanine + Sulfur dioxide  (cytosol)
   Genes: PP_1529

3. Serine O-acetyltransferase, EC 2.3.1.30
   Acetyl-CoA + L-Serine <-> O-Acetyl-L-serine + CoA  (cytosol)
   Genes: PP_0228 or PP_0840

4. Cysteine synthase, EC 2.5.1.47, 2.5.1.65
   O-Acetyl-L-serine + Hydrogen sulfide -> Acetate + L-Cysteine + H+  (cytosol)
   Genes: PP_1654 or PP_4571

5. Serine O-acetyltransferase, EC 2.3.1.30
   Acetyl-CoA + L-Serine -> O-Acetyl-L-serine + CoA  (cytosol)
   Genes: PP_0228 or PP_0840 or PP_1110 or PP_3136

6. Adenylyl-sulfate kinase, EC 2.7.1.25
   ATP C10H12N5O13P3 + Adenosine 5'-phosphosulfate -> ADP C10H12N5O10P2 + H+ + 3'-Phosphoadenylyl sulfate  (cytosol)
   Genes: PP_1303 and PP_1304

7. Phosphoadenylyl-sulfate reductase (thioredoxin), EC 1.8.4.8
   3'-Phosphoadenylyl sulfate + Reduced thioredoxin -> 2 H+ + Adenosine 3',5'-bisphosphate + Sulfite + Oxidized thioredoxin  (cytosol)
   Genes: (PP_0510 and PP_2328) or (PP_2328 and PP_5069) or (PP_2328 and PP_5215)

8. 3',5'-bisphosphate nucleotidase, EC 3.1.3.7, 3.1.3.97
   H2O + Adenosine 3',5'-bisphosphate -> AMP C10H12N5O7P + Phosphate  (cytosol)
   Genes: PP_0261

9. Sulfite reductase (NADPH2), EC 1.8.1.2
   5 H+ + 3 NADPH + Sulfite -> 3 H2O + Hydrogen sulfide + 3 NADP+  (cytosol)
   Genes: PP_0860 and PP_2371

10. Phosphoadenylyl-sulfate reductase (glutaredoxin), EC 1.8.4.8
   Glutaredoxin (reduced) + 3'-Phosphoadenylyl sulfate -> 2 H+ + Glutaredoxin (oxidized) + Adenosine 3',5'-bisphosphate + Sulfite  (cytosol)
   Genes: (PP_2328 and PP_2958) or (PP_2328 and PP_5054)

Subsystem: Cysteine Metabolism